metabat1.59 (gzampieri/syntrophy), a genome-scale metabolic model of an organism or community that the file does not name: subsystems with one or two reactions
The model file names no subsystems; reactions are grouped by the subsystem or pathway that their identifiers have in BiGG, VMH, KEGG or MetaCyc, so a group may be only a fragment of its pathway.

Fatty Acid Degradation
1. Acetyl-CoA:acetyl-CoA C-acetyltransferase (rxn00178_c0), EC 2.3.1.16, 2.3.1.9
   2 Acetyl-CoA <=> CoA + Acetoacetyl-CoA  (cytosol)
   Genes: metabat1_59__contig889_1359

Pentose and glucuronate interconversions
1. 2,5-dioxopentanoate:NADP+ 5-oxidoreductase (rxn00196_c0), EC 1.2.1.3, 1.1.1.70
   H2O + NADP + 2,5-Dioxopentanoate <=> 2 H+ + NADPH + 2-Oxoglutarate  (cytosol)
   Genes: metabat1_59__contig889_1186
2. UTP:alpha-D-glucose-1-phosphate uridylyltransferase (rxn00213_c0), EC 2.7.7.64, 2.7.7.9
   UTP + Glucose-1-phosphate <=> PPi + UDP-glucose  (cytosol)
   Genes: metabat1_59__contig889_1522

Galactose metabolism
1. UDPglucose 4-epimerase (rxn00214_c0), EC 5.1.3.2
   UDP-glucose <=> UDP-galactose  (cytosol)
   Genes: metabat1_59__contig889_1775

beta-Alanine metabolism
1. L-aspartate 1-carboxy-lyase (beta-alanine-forming) (rxn00346_c0), EC 4.1.1.11
   H+ + L-Aspartate => CO2 + beta-Alanine  (cytosol)
   Genes: metabat1_59__contig889_1045
2. 3-aminopropanal:NAD+ oxidoreductase (rxn00653_c0), EC 1.2.1.3, 1.1.1.70
   2 H+ + NADH + beta-Alanine <=> H2O + NAD + 3-Aminopropanal  (cytosol)
   Genes: metabat1_59__contig889_1186

Ubiquinone and other terpenoid-quinone biosynthesis
1. L-Tyrosine:2-oxoglutarate aminotransferase (rxn00527_c0), EC 2.6.1.1
   2-Oxoglutarate + L-Tyrosine <=> L-Glutamate + p-hydroxyphenylpyruvate  (cytosol)
   Genes: metabat1_59__contig889_293
2. chorismate pyruvate-lyase (4-hydroxybenzoate-forming) (rxn00966_c0), EC 4.1.3.40
   Chorismate => Pyruvate + 4-Hydroxybenzoate  (cytosol)
   Genes: metabat1_59__contig889_537

beta-alanine biosynthesis II
1. Propanoate:CoA ligase (AMP-forming) (rxn00674_c0), EC 6.2.1.17
   ATP + CoA + Propionate => H+ + AMP + PPi + Propionyl-CoA  (cytosol)
   Genes: metabat1_59__contig889_1451 or metabat1_59__contig889_68

Alternate Carbon Metabolism
1. Glycerone phosphate phosphohydrolase (alkaline optimum) (rxn00743_c0), EC 3.1.3.1
   H2O + Glycerone-phosphate => Phosphate + Glycerone  (cytosol)
   Genes: metabat1_59__contig889_580

Glycerolipid metabolism
1. Glycerol:NAD+ oxidoreductase (rxn00763_c0), EC 1.1.1.1
   NAD + Glycerol <=> H+ + NADH + D-Glyceraldehyde  (cytosol)
2. D-Glyceraldehyde:NAD+ oxidoreductase (rxn01286_c0), EC 1.2.1.3, 1.1.1.70
   H2O + NAD + D-Glyceraldehyde => 2 H+ + NADH + Glycerate  (cytosol)
   Genes: metabat1_59__contig889_1186

Fatty acid biosynthesis
1. Palmitate:CoA ligase (AMP-forming) (rxn00947_c0), EC 6.2.1.3
   ATP + CoA + Palmitate => H+ + AMP + PPi + Palmitoyl-CoA  (cytosol)
   Genes: metabat1_59__contig889_1503

Citric Acid Cycle
1. citrate hydroxymutase (rxn00973_c0), EC 4.2.1.3, 4.2.1.4
   Citrate <=> Isocitrate  (cytosol)
   Genes: metabat1_59__contig889_762

D-Glutamine and D-glutamate metabolism
1. D-Glutamine amidohydrolase (rxn01153_c0), EC 3.5.1.38, 3.5.1.2
   H2O + D-Glutamine => NH3 + D-Glutamate  (cytosol)
   Genes: metabat1_59__contig889_121 and metabat1_59__contig889_656 and metabat1_59__contig889_95

Carbon fixation in photosynthetic organisms
1. Sedoheptulose 1,7-bisphosphate D-glyceraldehyde-3-phosphate-lyase (rxn01334_c0), EC 4.1.2.13, 4.1.2.7
   Sedoheptulose 1,7-bisphosphate <=> Glycerone-phosphate + D-Erythrose4-phosphate  (cytosol)
   Genes: metabat1_59__contig889_491
2. D-Fructose 6-phosphate:D-glyceraldehyde-3-phosphate glycolaldehyde transferase (rxn00785_c0), EC 2.2.1.1
   D-fructose-6-phosphate + Glyceraldehyde3-phosphate <=> D-Erythrose4-phosphate + D-Xylulose5-phosphate  (cytosol)

Synthesis and degradation of ketone bodies
1. acetyl-CoA:acetoacetyl-CoA C-acetyltransferase (thioester-hydrolysing, carboxymethyl-forming) (rxn01454_c0), EC 2.3.3.10, 4.1.3.5
   H2O + Acetyl-CoA + Acetoacetyl-CoA => H+ + CoA + HMG-CoA  (cytosol)

Retinol metabolism
1. Retinol:NAD+ oxidoreductase (rxn01530_c0), EC 1.1.1.1
   NAD + Retinol <=> H+ + NADH + Retinal  (cytosol)

L-lysine biosynthesis I
1. L-Aspartate-4-semialdehyde hydro-lyase (adding pyruvate and cyclizing) (rxn01644_c0), EC 4.3.3.7, 4.2.1.52
   Pyruvate + L-Aspartate4-semialdehyde => H+ + H2O + (2S,4S)-4-Hydroxy-2,3,4,5-tetrahydrodipicolinate  (cytosol)
   Genes: metabat1_59__contig889_1351

Nucleotides and nucleic acids
1. purine-nucleoside:phosphate ribosyltransferase (rxn01684_c0), EC 2.4.2.1
   Phosphate + Nebularine <=> Ribose 1-phosphate + Purine  (cytosol)
   Genes: metabat1_59__contig889_575

C5-Branched dibasic acid metabolism
1. Itaconate:CoA ligase (ADP-forming) (rxn01731_c0), EC 6.2.1.5
   H+ + ATP + CoA + Itaconate <=> ADP + Phosphate + Itaconyl-CoA  (cytosol)
   Genes: metabat1_59__contig889_1131 and metabat1_59__contig889_1603

Amino acids and related molecules
1. D-O-Phosphoserine phosphohydrolase (rxn02046_c0), EC 3.1.3.3
   H2O + D-O-Phosphoserine => Phosphate + D-Serine  (cytosol)
   Genes: metabat1_59__contig889_543

Ascorbate and aldarate metabolism
1. D-Glucuronolactone:NAD+ oxidoreductase (rxn02122_c0), EC 1.2.1.3, 1.1.1.70
   2 H2O + NAD + Glucurone => 3 H+ + NADH + D-Glucarate  (cytosol)
   Genes: metabat1_59__contig889_1186

Aminobenzoate degradation
1. 4-Nitrophenyl phosphate phosphohydrolase (rxn02166_c0), EC 3.1.3.1
   H2O + 4-Nitrophenyl phosphate => Phosphate + PNP  (cytosol)
   Genes: metabat1_59__contig889_580

Lysine degradation
1. 4-Trimethylammoniobutanal:NAD+ 1-oxidoreductase (rxn02350_c0), EC 1.2.1.3, 1.1.1.70
   H2O + NAD + 4-Trimethylammoniobutanal <=> 2 H+ + NADH + gamma-butyrobetaine  (cytosol)
   Genes: metabat1_59__contig889_1186

L-isoleucine degradation II
1. (3S)-3-Methyl-2-oxopentanoate carboxy-lyase (rxn02748_c0), EC 4.1.1.72
   H+ + 3MOP => CO2 + 2-Methylbutanal  (cytosol)

Selenoamino acid metabolism
1. ATP:L-selenomethione S-adenosyltransferase (rxn03264_c0), EC 2.5.1.6, 2.4.2.13
   H2O + ATP + Selenomethionine => H+ + Phosphate + PPi + Se-Adenosylselenomethionine  (cytosol)
   Genes: metabat1_59__contig889_804

Vitamin B6 metabolism
1. O-Phospho-4-hydroxy-L-threonine phospho-lyase (adding water) (rxn03446_c0), EC 4.2.3.1
   H2O + 4-(Phosphonooxy)-threonine <=> Phosphate + 4-Hydroxy-L-threonine  (cytosol)
   Genes: metabat1_59__contig889_32

Ethylbenzene degradation
1. rxn03796 (rxn03796_c0), EC 2.3.1.16
   CoA + Benzoyl acetyl-CoA <=> H+ + Acetyl-CoA + Benzoyl-CoA  (cytosol)
   Genes: metabat1_59__contig889_1359

L-leucine degradation III
1. 3-Methylbutanol:NAD(P) oxidoreductase (rxn03955_c0), EC 1.1.1.1
   NAD + Isoamyl alcohol <=> H+ + NADH + 3-Methylbutanal  (cytosol)

Vitamins and Cofactor Biosynthesis
1. precorrin-6Y C5,15-methyltransferase (decarboxylating) (rxn04051_c0), EC 2.1.1.132
   2 S-Adenosyl-L-methionine + Cobalt-precorrin 6B <=> CO2 + H+ + 2 S-Adenosyl-homocysteine + Cobalt-precorrin 8  (cytosol)
   Genes: metabat1_59__contig889_665

Limonene and pinene degradation
1. Aldehyde:NAD+ oxidoreductase (rxn04234_c0), EC 1.2.1.3, 1.1.1.70
   H2O + NAD + Perillaldehyde <=> 2 H+ + NADH + Perillic acid  (cytosol)
   Genes: metabat1_59__contig889_1186

Naphthalene degradation
1. 1-hydroxymethylnaphthalene:NAD+ oxidoreductase (rxn04726_c0), EC 1.1.1.1
   NAD + 1-Naphthalenemethanol <=> H+ + NADH + 1-Naphthaldehyde  (cytosol)
2. (2-naphthyl)methanol:NAD+ oxidoreductase (rxn04736_c0), EC 1.1.1.1
   NAD + (2-Naphthyl)methanol <=> H+ + NADH + 2-Naphthaldehyde  (cytosol)

Metabolism of xenobiotics by cytochrome P450
1. Trichloroethanol:NAD+ oxidoreductase (rxn04908_c0), EC 1.1.1.1
   H+ + NADH + Chloral hydrate => H2O + NAD + Trichloroethanol  (cytosol)

adenosylcobalamin biosynthesis II (aerobic)
1. S-adenosyl-L-methionine:uroporphyrinogen-III C-methyltransferase (rxn05005_c0), EC 2.1.1.107
   S-Adenosyl-L-methionine + UroporphyrinogenIII <=> H+ + S-Adenosyl-homocysteine + Precorrin 1  (cytosol)
   Genes: metabat1_59__contig889_122
2. S-adenosyl-L-methionine:precorrin-1 C-methyltransferase (rxn05006_c0), EC 2.1.1.107
   S-Adenosyl-L-methionine + Precorrin 1 <=> S-Adenosyl-homocysteine + Precorrin 2  (cytosol)
   Genes: metabat1_59__contig889_122

Transport, Inner Membrane
1. nitrate-transporting ATPase (rxn05171_c0), EC 3.6.3.26, 7.3.2.e
   H2O [cytosol] + ATP [cytosol] + Nitrate [extracellular space] => H+ [cytosol] + ADP [cytosol] + Phosphate [cytosol] + Nitrate [cytosol]
   Genes: metabat1_59__contig889_3
2. acetate reversible transport via proton symport (rxn05488_c0), EC 2.A.1.13.-
   H+ [extracellular space] + Acetate [extracellular space] <=> H+ [cytosol] + Acetate [cytosol]

arsenic detoxification (mammals)
1. arsenite transporter via uniport (rxn05507_c0)
   Arsenite [cytosol] <=> Arsenite [extracellular space]

glycerol degradation I
1. glycerol transport in/out via diffusion reversible (rxn05581_c0)
   Glycerol [cytosol] <=> Glycerol [extracellular space]

molybdenum cofactor biosynthesis
1. ATP phosphohydrolase (molybdate-importing) (rxn05619_c0), EC 3.6.3.29, 3.A.1.8.-
   H2O [cytosol] + ATP [cytosol] + Molybdate [extracellular space] => H+ [cytosol] + ADP [cytosol] + Phosphate [cytosol] + Molybdate [cytosol]
   Genes: metabat1_59__contig889_1238

Transport, chloroplast
1. Na(+)-transporting ATPase (rxn05622_c0), EC 3.6.3.7, 7.2.2.1, 7.2.2.3
   H2O [cytosol] + ATP [cytosol] + Na+ [cytosol] => H+ [cytosol] + ADP [cytosol] + Phosphate [cytosol] + Na+ [extracellular space]
   Genes: metabat1_59__contig889_1005 or metabat1_59__contig889_1056 or metabat1_59__contig889_1166 or metabat1_59__contig889_1209 or metabat1_59__contig889_1680
2. NAD transport, nuclear through pores (rxn13361_c0)
   NAD [extracellular space] <=> NAD [cytosol]

long-chain fatty acid activation
1. acyl-coenzyme A ligase (rxn05736_c0), EC 6.2.1.3
   ATP + CoA + Myristic acid => H+ + AMP + PPi + Myristoyl-CoA  (cytosol)
   Genes: metabat1_59__contig889_1503
2. acyl-coenzyme A ligase (rxn09449_c0), EC 6.2.1.3
   ATP + CoA + ocdca => H+ + AMP + PPi + strcoa  (cytosol)
   Genes: metabat1_59__contig889_1503

hydrogen oxidation II (aerobic, NAD)
1. Hydrogen:NAD+ oxidoreductase (rxn05887_c0), EC 1.12.1.2
   NAD + H2 => H+ + NADH  (cytosol)
   Genes: metabat1_59__contig889_1026 and metabat1_59__contig889_1027 and metabat1_59__contig889_568 and metabat1_59__contig889_872

N-Glycan biosynthesis
1. GDPmannose:dolichyl-phosphate O-beta-D-mannosyltransferase (rxn05918_c0), EC 2.4.1.83
   GDP-mannose + Dolichyl phosphate <=> GDP + Dolichyl phosphate D-mannose  (cytosol)
   Genes: metabat1_59__contig889_1781

Nitrogen metabolism
1. reduced ferredoxin:dinitrogen oxidoreductase (ATP-hydrolysing) (rxn06874_c0), EC 1.18.6.1
   16 H2O + 16 ATP + 8 Reducedferredoxin + N2 => 6 H+ + 2 NH3 + 16 ADP + 16 Phosphate + H2 + 8 Oxidizedferredoxin  (cytosol)
   Genes: (metabat1_59__contig889_1515 or metabat1_59__contig889_616) and (metabat1_59__contig889_608 or metabat1_59__contig889_613)
2. carbonate hydro-lyase (carbon-dioxide-forming) (rxn00102_c0), EC 4.2.1.1
   H+ + H2CO3 <=> CO2 + H2O  (cytosol)

UREA CYCLE
1. rxn07456 (rxn07456_c0), EC 6.3.5.5, 2.7.2.9
   NH3 + 2 ATP + H2CO3 => 2 H+ + 2 ADP + Phosphate + Carbamoylphosphate  (cytosol)
   Genes: metabat1_59__contig889_1169 and metabat1_59__contig889_1170

Biosynthesis of unsaturated fatty acids
1. rxn07727 (rxn07727_c0), EC 2.3.1.16
   Acetyl-CoA + (4Z,7Z,10Z,13Z,16Z,19Z)-Docosahexaenoyl-CoA <=> CoA + (6Z,9Z,12Z,15Z,18Z,21Z)-3-Oxotetracosahexa-6,9,12,15,18,21-enoyl-CoA  (cytosol)
   Genes: metabat1_59__contig889_1359
2. rxn07743 (rxn07743_c0), EC 2.3.1.16
   Acetyl-CoA + (4Z,7Z,10Z,13Z,16Z)-Docosapentaenoyl-CoA <=> CoA + (6Z,9Z,12Z,15Z,18Z)-3-Oxotetracosapenta-6,9,12,15,18-enoyl-CoA  (cytosol)
   Genes: metabat1_59__contig889_1359

Geraniol degradation
1. 7-methyl-3-oxo-6-octenoyl-CoA:acetyl-CoA C-acyltransferase (rxn07880_c0), EC 2.3.1.16
   CoA + 7-Methyl-3-oxo-6-octenoyl-CoA <=> Acetyl-CoA + 5-Methylhex-4-enoyl-CoA  (cytosol)
   Genes: metabat1_59__contig889_1359
2. 3-methylcrotonyl-CoA:acetyl-CoA C-acyltransferase (rxn07884_c0), EC 2.3.1.16
   CoA + 5-Methyl-3-oxo-4-hexenoyl-CoA <=> H+ + Acetyl-CoA + Dimethylacryloyl-CoA  (cytosol)
   Genes: metabat1_59__contig889_1359

superpathway of chorismate metabolism
1. 1,4-dihydroxy-2-naphthoate octaprenyltransferase (rxn08333_c0), EC 2.5.1.74
   1-4-Dihydroxy-2-naphthoate + Farnesylfarnesylgeraniol => CO2 + PPi + 2-Demethylmenaquinol 8  (cytosol)
   Genes: metabat1_59__contig889_372
2. GTP 7,8-8,9-dihydrolase (rxn00299_c0), EC 3.5.4.16
   H2O + GTP => 2 H+ + Formate + 7,8-Dihydroneopterin 3'-triphosphate  (cytosol)

superpathway of branched chain amino acid biosynthesis
1. ketol-acid reductoisomerase (2-Acetolactate) (rxn08764_c0), EC 1.1.1.86, 1.1.1.89
   H+ + NADPH + 2-Aceto-2-hydroxybutanoate <=> NADP + 2,3-Dihydroxy-3-methylvalerate  (cytosol)
   Genes: metabat1_59__contig889_742
2. (R)-2,3-Dihydroxy-3-methylbutanoate:NADP+ oxidoreductase (isomerizing) (rxn15466_c0), EC 1.1.1.86, 1.1.1.89
   NADP + (2R)-2,3-dihydroxy-3-methylbutanoate <=> H+ + NADPH + (2S)-2-hydroxy-2-methyl-3-oxobutanoate  (cytosol)
   Genes: metabat1_59__contig889_742

tRNA charging
1. Lysyl-tRNA synthetase (rxn08857_c0), EC 6.1.1.6
   ATP + L-Lysine + tRNA(Lys) <=> H+ + AMP + PPi + L-Lysine-tRNA (Lys)  (cytosol)
   Genes: metabat1_59__contig889_637

pyruvate to cytochrome bo oxidase electron transfer
1. pyruvic (cytochrome b1) dehydrogenase (rxn09167_c0), EC 1.2.5.1, 1.2.2.2
   Pyruvate + H2O + Ubiquinone-8 => CO2 + Acetate + Ubiquinol-8  (cytosol)
   Genes: metabat1_59__contig889_1686 or metabat1_59__contig889_567 or metabat1_59__contig889_740

superpathway of fatty acid biosynthesis II (plant)
1. acyl-coenzyme A ligase (rxn09452_c0), EC 6.2.1.3
   ATP + CoA + ddca => H+ + AMP + PPi + Lauroyl-CoA  (cytosol)
   Genes: metabat1_59__contig889_1503

fatty acid salvage
1. fatty-acid--CoA ligase (decanoate), peroxisomal (rxn09453_c0), EC 6.2.1.3
   ATP + CoA + Decanoate => H+ + AMP + PPi + Decanoyl-CoA  (cytosol)
   Genes: metabat1_59__contig889_1503

Oxidative Phosphorylation
1. calcium transport via ABC system (rxn10447_c0), EC 3.6.3.-
   H2O [cytosol] + ATP [cytosol] + Ca2+ [extracellular space] => H+ [cytosol] + ADP [cytosol] + Phosphate [cytosol] + Ca2+ [cytosol]
   Genes: metabat1_59__contig889_1750

Nucleotide Metabolism
1. nucleoside triphosphate phosphohydrolase (rxn10583_c0), EC 3.6.1.15
   H2O + dATP => H+ + Phosphate + dADP  (cytosol)
   Genes: metabat1_59__contig889_1104
2. nucleoside triphosphate phosphohydrolase (rxn10584_c0), EC 3.6.1.15
   H2O + dCTP => H+ + Phosphate + dCDP  (cytosol)
   Genes: metabat1_59__contig889_1104

oleate biosynthesis I (plants)
1. acyl coa transferase (c18:1(c9)) (rxn12282_c0), EC 6.2.1.3
   ATP + CoA + Oleate => H+ + AMP + PPi + cis-octadec-9-enoyl-coa  (cytosol)
   Genes: metabat1_59__contig889_1503

arsenic detoxification (plants)
1. Arsenite transporter (rxn13759_c0)
   H+ [extracellular space] + Arsenate [extracellular space] <=> H+ [cytosol] + Arsenate [cytosol]
   Genes: metabat1_59__contig889_1830

Starch and sucrose metabolism
1. ATP:D-fructose 6-phosphotransferase (rxn15435_c0), EC 2.7.1.4
   ATP + FRUCTOSE => H+ + ADP + 6-O-phosphonato-beta-D-fructofuranose  (cytosol)
   Genes: metabat1_59__contig889_340

Selenocompound metabolism
1. 5-methyltetrahydropteroyltri-L-glutamate:L-selenohomocysteine Se-methyltransferase (rxn16206_c0), EC 2.1.1.14
   5-Methyltetrahydropteroyltri-L-glutamate + Selenohomocysteine <=> Tetrahydropteroyltri-L-glutamate + Selenomethionine  (cytosol)
   Genes: metabat1_59__contig889_1377

3-dehydroquinate biosynthesis II (archaea)
1. 2-amino-3,7-dideoxy-D-threo-hept-6-ulosonate dehydrogenase (cyclyzing) (rxn20818_c0), EC 1.4.1.24
   H2O + NAD + 2-Amino-3,7-dideoxy-D-threo-hept-6-ulosonic acid => H+ + NH3 + NADH + 5-Dehydroquinate  (cytosol)
   Genes: metabat1_59__contig889_1591

diethylphosphate degradation
1. alkaline phosphatase (rxn25123_c0), EC 3.1.3.1
   H2O + ethylphosphate => Phosphate + Ethanol  (cytosol)
   Genes: metabat1_59__contig889_580

thiazole component of thiamine diphosphate biosynthesis I
1. RXN-9787 (rxn25837_c0), EC 2.8.1.7
   L-Cysteine + a [ThiI sulfur-carrier protein]-L-cysteine => L-Alanine + a ThiI persulfide  (cytosol)
   Genes: metabat1_59__contig889_792

thiazole biosynthesis I (facultative anaerobic bacteria)
1. RXN-9788 (rxn25838_c0), EC 2.8.1.7
   2 Reducedferredoxin + a ThiI persulfide + Adenylated-ThiS-Proteins => AMP + 2 Oxidizedferredoxin + a [ThiI sulfur-carrier protein]-L-cysteine + C-terminal Gly-NH-CH(2)-C(O)SH residue  (cytosol)
   Genes: metabat1_59__contig889_792

aerobic respiration I (cytochrome c)
1. DPNH-coenzyme Q reductase (rxn37813_c0), EC 1.6.5.9
   H+ + NADH + Ubiquinone-8 => NAD + Ubiquinol-8  (cytosol)
   Genes: metabat1_59__contig889_1763
2. fumarate reductase complex (i.e. FRD, involved in anaerobic respiration, repressed in aerobic respiration) (rxn09272_c0), EC 1.3.5.1
   Succinate + Ubiquinone-8 => Fumarate + Ubiquinol-8  (cytosol)

5'-deoxyadenosine degradation I
1. 5-deoxyadenosine phosphorylase (rxn39250_c0), EC 2.4.2.28
   Phosphate + 5'-Deoxyadenosine => Adenine + 5-Deoxyribose-1-phosphate  (cytosol)
   Genes: metabat1_59__contig889_575

factor 420 biosynthesis
1. rxn42355_c0, EC 2.5.1.147, 2.5.1.77, 4.3.1.32
   4--1-D-Ribitylamino-5-aminouracil + S-Adenosyl-L-methionine + L-Tyrosine => 2 H+ + L-Methionine + 5'-Deoxyadenosine + 1-({5-amino-5-[(4-hydroxyphenyl)methyl]-2,6-dioxo-1,2,5,6-tetrahydropyrimidin-4-yl}amino)-1-deoxy-D-ribitol + Iminoglycine  (cytosol)
   Genes: metabat1_59__contig889_1333 and metabat1_59__contig889_962
2. rxn43368_c0, EC 2.5.1.147, 2.5.1.77, 4.3.1.32
   S-Adenosyl-L-methionine + 1-({5-amino-5-[(4-hydroxyphenyl)methyl]-2,6-dioxo-1,2,5,6-tetrahydropyrimidin-4-yl}amino)-1-deoxy-D-ribitol => NH3 + L-Methionine + 5'-Deoxyadenosine + 7,8-didemethyl-8-hydroxy-5-deazariboflavin  (cytosol)
   Genes: metabat1_59__contig889_1333 and metabat1_59__contig889_962

coenzyme B/coenzyme M regeneration IV (H2-dependent)
1. H2:CoB-CoM heterodisulfide,ferredoxin reductase (rxn42401_c0), EC 1.8.98.5
   CoM-S-S-CoB + 2 H2 + 2 Oxidizedferredoxin => H+ + CoM + HTP + 2 Reducedferredoxin  (cytosol)
   Genes: metabat1_59__contig889_303 and metabat1_59__contig889_304 and metabat1_59__contig889_799

coenzyme B/coenzyme M regeneration III (coenzyme F420-dependent)
1. coenzyme F420:CoB-CoM heterodisulfide,ferredoxin reductase (rxn43076_c0), EC 1.8.98.4
   2 Reduced coenzyme F420 + CoM-S-S-CoB + 2 Oxidizedferredoxin => H+ + CoM + 2 Coenzyme F420 + HTP + 2 Reducedferredoxin  (cytosol)
   Genes: metabat1_59__contig889_303 and metabat1_59__contig889_799

coenzyme B/coenzyme M regeneration II (ferredoxin-dependent)
1. ferredoxin:CoB-CoM heterodisulfide reductase (rxn43778_c0), EC 1.8.7.3
   3 H+ + CoM-S-S-CoB + 2 Reducedferredoxin => CoM + HTP + 2 Oxidizedferredoxin  (cytosol)
   Genes: metabat1_59__contig889_303 and metabat1_59__contig889_799

coenzyme B/coenzyme M regeneration V (formate-dependent)
1. formate:CoB-CoM heterodisulfide,ferredoxin reductase (rxn47799_c0), EC 1.8.98.6
   H+ + 2 Formate + CoM-S-S-CoB + 2 Oxidizedferredoxin => 2 CO2 + CoM + HTP + 2 Reducedferredoxin  (cytosol)
   Genes: metabat1_59__contig889_303 and metabat1_59__contig889_799

Tropane, piperidine and pyridine alkaloid biosynthesis
1. Putrescine:putrescine 4-aminobutyltransferase (ammonia-forming) (rxn00015_c0), EC 2.5.1.44
   2 Putrescine <=> NH3 + Homospermidine  (cytosol)

One carbon pool by folate
1. 5,6,7,8-Tetrahydrofolate:NAD+ oxidoreductase (rxn00684_c0), EC 1.5.1.3
   NAD + Tetrahydrofolate <=> H+ + NADH + Dihydrofolate  (cytosol)

Cofactor and Prosthetic Group Biosynthesis
1. Cobalt-precorrin-2 C(20)-methyltransferase (rxn04046_c0), EC 2.1.1.151
   S-Adenosyl-L-methionine + Cobalt-precorrin 2 => H+ + S-Adenosyl-homocysteine + Cobalt-precorrin 3  (cytosol)

superpathway of purine nucleotides de novo biosynthesis II
1. glycinamide ribonucleotide transformylase (rxn04783_c0), EC 2.1.2.-
   ATP + Formate + GAR => H+ + ADP + Phosphate + N-Formyl-GAR  (cytosol)

Threonine and Lysine Metabolism
1. phospho-L-threonine phosphatase (periplasmic) (rxn09212_c0)
   H2O + L-Threonine phosphate <=> Phosphate + L-Threonine  (cytosol)
2. diaminopimelate dehydrogenase (rxn10484_c0)
   2 H+ + NH3 + NADPH + tetrahydrodipicolinate <=> NADP + meso-2,6-Diaminopimelate  (cytosol)

Glycine and Serine Metabolism
1. (S)-alpha-hydroxyglutarate dehydrogenase (rxn10432_c0), EC 1.1.1.399, 1.1.1.95
   NAD + (S)-2-Hydroxyglutarate <=> H+ + 2-Oxoglutarate + NADH  (cytosol)

Lipid & Cell Wall Metabolism
1. archaetidylserine decarboxylase (rxn10440_c0)
   H+ + 2,3-O-phytanyl-sn-glycero-1-phosphoserine => CO2 + 2,3-O-phytanyl-sn-glycero-1-phosphoethanolamine  (cytosol)

Vitamins & Cofactor Biosynthesis
1. coenzyme F390 synthetase (ATP) (rxn10466_c0)
   ATP + Coenzyme F420 => H+ + PPi + coenzyme F390 (adenosine)  (cytosol)
2. coenzyme F390 synthetase (GTP) (rxn10467_c0)
   GTP + Coenzyme F420 => H+ + PPi + coenzyme F390 (guanosine)  (cytosol)

coenzyme M biosynthesis I
1. coenzyme M synthase (rxn10479_c0)
   H2O + sulfoethylcysteine => Pyruvate + NH3 + CoM  (cytosol)
2. sulfomethyl thiazolidine synthase (rxn10603_c0)
   L-Cysteine + Sulfoacetaldehyde => H2O + 2-(sulfomethyl)thiazolidine-4-carboxylic acid  (cytosol)

Sulfur metabolism
1. AMP,sulfite:acceptor oxidoreductase (adenosine-5'-phosphosulfate-forming) (rxn11934_c0), EC 1.8.99.2
   APS + FADH2 => 2 H+ + AMP + FAD + Sulfite  (cytosol)

5,6-dimethylbenzimidazole biosynthesis II (anaerobic)
1. 5-hydroxybenzimidazole synthase (rxn41668_c0), EC 4.1.99.23
   S-Adenosyl-L-methionine + NADH + AIR => H+ + NH3 + Phosphate + NAD + Formate + L-Methionine + 5'-Deoxyadenosine + 5-hydroxybenzimidazole  (cytosol)

5-hydroxybenzimidazolyl adenosylcobamide biosynthesis from adenosylcobinamide-GDP
1. adenosylcobinamide-GDP ribazoletransferase (rxn46006_c0), EC 2.7.8.26
   Adenosylcobinamide-GDP + N1-(5-Phospho-alpha-D-ribosyl)-5-hydroxybenzimidazole => H+ + GMP + Coalpha-[alpha-(5-hydroxybenzimidazolyl)]-Cobeta-adenosylcobamide 5'-phosphate  (cytosol)
2. adenosylcobalamin/?-ribazole phosphatase (rxn48494_c0), EC 3.1.3.73
   H2O + Coalpha-[alpha-(5-hydroxybenzimidazolyl)]-Cobeta-adenosylcobamide 5'-phosphate => Phosphate + Coalpha-[alpha-(5-hydroxybenzimidazolyl)]-Cobeta-adenosylcobamide  (cytosol)

Transport, Nuclear
1. Transport of a-ketoglutarate, extracellular (rxn05493_c0), EC 2.A.1.6.-
   2 H+ [extracellular space] + 2-Oxoglutarate [extracellular space] <=> 2 H+ [cytosol] + 2-Oxoglutarate [cytosol]

Transport, Mitochondrial
1. Lysine transporter (rxn08854_c0)
   H+ [extracellular space] + L-Lysine [extracellular space] <=> H+ [cytosol] + L-Lysine [cytosol]